One subsystem of PlantCoreMetabolism v1.3.0 (Toepfer-Lab/cobramod), a genome-scale metabolic model of an organism or community that the file does not name: 11 reactions.

reaction | equation | compartment | EC | gene rule | PMID
HOMOCYSMETB12-RXN:5-methyltetrahydrofolate--homocysteine S-methyltransferase | HOMO-CYS + 5-METHYL-THF -> Tetrahydrofolate + L-Methionine | plastid | 2.1.1.13 | - | -
FORMATETHFLIG-RXN:Formate--tetrahydrofolate ligase | 0.4 H+ [plastid] + Formate [plastid] + Tetrahydrofolate [plastid] + 0.9 ATP [plastid] + 0.1 aATP [plastid] -> 0.2 aADP [plastid] + 0.3 aPi [cytoplasm] + 0.7 Pi [cytoplasm] + 0.8 ADP [plastid] + 10-FORMYL-THF [plastid] | several | 6.3.4.3 | - | -
FORMYLTHFDEFORMYL-RXN:Formyltetrahydrofolate deformylase | H2O + 10-FORMYL-THF -> H+ + Formate + Tetrahydrofolate | plastid | 3.5.1.10 | - | -
GLYOHMETRANS-RXN:NIL | Tetrahydrofolate + L-Serine <-> Glycine + H2O + METHYLENE-THF | plastid | 2.1.2.1 | - | -
GLYOHMETRANS-RXN:NIL | L-Serine + Tetrahydrofolate <-> METHYLENE-THF + Glycine + H2O | mitochondrion | 2.1.2.1 | - | -
GCVMULTI-RXN:NIL | Tetrahydrofolate + Glycine + NAD -> CARBON-DIOXIDE + NH3 + METHYLENE-THF + NADH | mitochondrion | - | - | -
HOMOCYSMETB12-RXN:5-methyltetrahydrofolate--homocysteine S-methyltransferase | HOMO-CYS + 5-METHYL-THF -> L-Methionine + Tetrahydrofolate | cytoplasm | 2.1.1.13 | - | -
GLYOHMETRANS-RXN:NIL | L-Serine + Tetrahydrofolate <-> Glycine + H2O + METHYLENE-THF | cytoplasm | 2.1.2.1 | - | -
1.5.1.20-RXN:Methylenetetrahydrofolate reductase (NADPH) | H+ + NADH + METHYLENE-THF -> 5-METHYL-THF + NAD | cytoplasm | 1.5.1.20 | - | -
METHYLENETHFDEHYDROG-NADP-RXN:Methylenetetrahydrofolate dehydrogenase (NADP+) | NADP + METHYLENE-THF -> NADPH + 5-10-METHENYL-THF | cytoplasm | 1.5.1.5 | - | -
METHENYLTHFCYCLOHYDRO-RXN:Methenyltetrahydrofolate cyclohydrolase | 5-10-METHENYL-THF + H2O -> H+ + 10-FORMYL-THF | cytoplasm | 3.5.4.9 | - | -

Subsystem: folatetransformations